Aliivibrio_sp_S50_bc45_testmultiplegenomes (TheMEMOLab/SalmonMicrobialGenomeAtlas_SMGA): Fatty acid synthesis
Organism: an organism or community that the file does not name
87 reactions and 23 genes.

1. 10-methyl-3-hydroxy-dodecanoyl-ACP hydro-lyase (3HAD10M12)
   10-methyl-3-hydroxy-dodecanoyl-ACP → 10-methyl-trans-dodec-2-enoyl-ACP + Water  (cytosol)
   Genes: Aliivibrio_sp._S50_bc45__testmultiplegenomes.RAST.CDS.2672 or Aliivibrio_sp._S50_bc45__testmultiplegenomes.RAST.CDS.1890

2. 11-methyl-3-hydroxy-dodecanoyl-ACP hydro-lyase (3HAD11M12)
   11-methyl-3-hydroxy-dodecanoyl-ACP → 11-methyl-trans-dodec-2-enoyl-ACP + Water  (cytosol)
   Genes: Aliivibrio_sp._S50_bc45__testmultiplegenomes.RAST.CDS.1890 or Aliivibrio_sp._S50_bc45__testmultiplegenomes.RAST.CDS.2672

3. 3-hydroxyacyl-[acyl-carrier-protein] dehydratase (n-C12:1) (3HAD121), EC 4.2.1.61
   (R)-3-hydroxy-cis-dodec-5-enoyl-[acyl-carrier protein] → Water + trans-3-cis-5-dodecenoyl-[acyl-carrier protein]  (cytosol)
   Genes: Aliivibrio_sp._S50_bc45__testmultiplegenomes.RAST.CDS.1890 or Aliivibrio_sp._S50_bc45__testmultiplegenomes.RAST.CDS.2672

4. 12-methyl-3-hydroxy-tetra-decanoyl-ACP hydro-lyase (3HAD12M14)
   12-methyl-3-hydroxy-tetra-decanoyl-ACP → 12-methyl-trans-tetra-dec-2-enoyl-ACP + Water  (cytosol)
   Genes: Aliivibrio_sp._S50_bc45__testmultiplegenomes.RAST.CDS.1890

5. 13-methyl-3-hydroxy-tetra-decanoyl-ACP hydro-lyase (3HAD13M14)
   13-methyl-3-hydroxy-tetra-decanoyl-ACP → 13-methyl-trans-tetra-dec-2-enoyl-ACP + Water  (cytosol)
   Genes: Aliivibrio_sp._S50_bc45__testmultiplegenomes.RAST.CDS.1890

6. 3-hydroxyacyl-[acyl-carrier-protein] dehydratase (n-C14:1) (3HAD141), EC 4.2.1.61
   (R)-3-hydroxy-cis-myristol-7-eoyl-[acyl-carrier protein] → Water + trans-3-cis-7-myristoleoyl-[acyl-carrier protein]  (cytosol)
   Genes: Aliivibrio_sp._S50_bc45__testmultiplegenomes.RAST.CDS.2672 or Aliivibrio_sp._S50_bc45__testmultiplegenomes.RAST.CDS.1890

7. 14-methyl-3-hydroxy-hexa-decanoyl-ACP hydro-lyase (3HAD14M16)
   14-methyl-3-hydroxy-hexa-decanoyl-ACP → 14-methyl-trans-hexa-dec-2-enoyl-ACP + Water  (cytosol)
   Genes: Aliivibrio_sp._S50_bc45__testmultiplegenomes.RAST.CDS.2672 or Aliivibrio_sp._S50_bc45__testmultiplegenomes.RAST.CDS.1890

8. 15-methyl-3-hydroxy-hexa-decanoyl-ACP hydro-lyase (3HAD15M16)
   15-methyl-3-hydroxy-hexa-decanoyl-ACP → 15-methyl-trans-hexa-dec-2-enoyl-ACP + Water  (cytosol)
   Genes: Aliivibrio_sp._S50_bc45__testmultiplegenomes.RAST.CDS.1890 or Aliivibrio_sp._S50_bc45__testmultiplegenomes.RAST.CDS.2672

9. 3-hydroxyacyl-[acyl-carrier-protein] dehydratase (n-C16:1) (3HAD161), EC 4.2.1.61
   (R)-3-hydroxy-cis-palm-9-eoyl-[acyl-carrier protein] → Water + trans-3-cis-9-palmitoleoyl-[acyl-carrier protein]  (cytosol)
   Genes: Aliivibrio_sp._S50_bc45__testmultiplegenomes.RAST.CDS.1890

10. 3-hydroxyacyl-[acyl-carrier-protein] dehydratase (n-C18:1) (3HAD181), EC 4.2.1.61
   (R)-3-hydroxy-cis-vacc-11-enoyl-[acyl-carrier protein] → Water + trans-3-cis-11-vacceoyl-[acyl-carrier protein]  (cytosol)
   Genes: Aliivibrio_sp._S50_bc45__testmultiplegenomes.RAST.CDS.1890

11. 4-methyl-3-hydroxy-hexanoyl-ACP hydro-lyase (3HAD4M6)
   4-methyl-3-hydroxy-hexanoyl-ACP → 4-methyl-trans-hex-2-enoyl-ACP + Water  (cytosol)
   Genes: Aliivibrio_sp._S50_bc45__testmultiplegenomes.RAST.CDS.2672 or Aliivibrio_sp._S50_bc45__testmultiplegenomes.RAST.CDS.1890

12. 5-methyl-3-hydroxy-hexanoyl-ACP hydro-lyase (3HAD5M6)
   5-methyl-3-hydroxy-hexanoyl-ACP → 5-methyl-trans-hex-2-enoyl-ACP + Water  (cytosol)
   Genes: Aliivibrio_sp._S50_bc45__testmultiplegenomes.RAST.CDS.2672 or Aliivibrio_sp._S50_bc45__testmultiplegenomes.RAST.CDS.1890

13. 6-methyl-3-hydroxy-octanoyl-ACP hydro-lyase (3HAD6M8)
   6-methyl-3-hydroxy-octanoyl-ACP → 6-methyl-trans-oct-2-enoyl-ACP + Water  (cytosol)
   Genes: Aliivibrio_sp._S50_bc45__testmultiplegenomes.RAST.CDS.1890

14. 7-methyl-3-hydroxy-octanoyl-ACP hydro-lyase (3HAD7M8)
   7-methyl-3-hydroxy-octanoyl-ACP → 7-methyl-trans-oct-2-enoyl-ACP + Water  (cytosol)
   Genes: Aliivibrio_sp._S50_bc45__testmultiplegenomes.RAST.CDS.2672 or Aliivibrio_sp._S50_bc45__testmultiplegenomes.RAST.CDS.1890

15. 8-methyl-3-hydroxy-decanoyl-ACP hydro-lyase (3HAD8M10)
   8-methyl-3-hydroxy-decanoyl-ACP → 8-methyl-trans-dec-2-enoyl-ACP + Water  (cytosol)
   Genes: Aliivibrio_sp._S50_bc45__testmultiplegenomes.RAST.CDS.1890

16. 9-methyl-3-hydroxy-decanoyl-ACP hydro-lyase (3HAD9M10)
   9-methyl-3-hydroxy-decanoyl-ACP → 9-methyl-trans-dec-2-enoyl-ACP + Water  (cytosol)
   Genes: Aliivibrio_sp._S50_bc45__testmultiplegenomes.RAST.CDS.1890

17. acyl-CoA dehydrogenase (hexanoyl-CoA) (ACOAD2f), EC 1.3.99.3
   Flavin adenine dinucleotide oxidized + Hexanoyl-CoA (n-C6:0CoA) ⇌ Flavin adenine dinucleotide reduced + trans-Hex-2-enoyl-CoA  (cytosol)
   Genes: Aliivibrio_sp._S50_bc45__testmultiplegenomes.RAST.CDS.2654

18. 3-hydroxyacyl-CoA dehydratase (3-hydroxyhexanoyl-CoA) (ECOAH2), EC 4.2.1.17, 4.2.1.74
   (S)-3-Hydroxyhexanoyl-CoA ⇌ Water + trans-Hex-2-enoyl-CoA  (cytosol)
   Genes: Aliivibrio_sp._S50_bc45__testmultiplegenomes.RAST.CDS.558 or Aliivibrio_sp._S50_bc45__testmultiplegenomes.RAST.CDS.2519 or Aliivibrio_sp._S50_bc45__testmultiplegenomes.RAST.CDS.2373

19. acyl-CoA dehydrogenase (octanoyl-CoA) (ACOAD3f), EC 1.3.3.6, 1.3.8.7, 1.3.8.8
   Flavin adenine dinucleotide oxidized + Octanoyl-CoA (n-C8:0CoA) ⇌ Flavin adenine dinucleotide reduced + trans-Oct-2-enoyl-CoA  (cytosol)
   Genes: Aliivibrio_sp._S50_bc45__testmultiplegenomes.RAST.CDS.2654

20. 3-hydroxyacyl-CoA dehydratase (3-hydroxyoctanoyl-CoA) (ECOAH3), EC 4.2.1.17, 4.2.1.74
   (S)-3-Hydroxyoctanoyl-CoA ⇌ Water + trans-Oct-2-enoyl-CoA  (cytosol)
   Genes: Aliivibrio_sp._S50_bc45__testmultiplegenomes.RAST.CDS.558 or Aliivibrio_sp._S50_bc45__testmultiplegenomes.RAST.CDS.2519 or Aliivibrio_sp._S50_bc45__testmultiplegenomes.RAST.CDS.2373

21. acyl-CoA dehydrogenase (decanoyl-CoA) (ACOAD4f), EC 1.3.99.3
   Decanoyl-CoA (n-C10:0CoA) + Flavin adenine dinucleotide oxidized ⇌ trans-Dec-2-enoyl-CoA + Flavin adenine dinucleotide reduced  (cytosol)
   Genes: Aliivibrio_sp._S50_bc45__testmultiplegenomes.RAST.CDS.2654

22. 3-hydroxyacyl-CoA dehydratase (3-hydroxydecanoyl-CoA) (ECOAH4), EC 4.2.1.17, 4.2.1.74
   (S)-3-Hydroxydecanoyl-CoA ⇌ trans-Dec-2-enoyl-CoA + Water  (cytosol)
   Genes: Aliivibrio_sp._S50_bc45__testmultiplegenomes.RAST.CDS.2373 or Aliivibrio_sp._S50_bc45__testmultiplegenomes.RAST.CDS.2519 or Aliivibrio_sp._S50_bc45__testmultiplegenomes.RAST.CDS.558

23. 3-hydroxyacyl-CoA dehydratase (3-hydroxyisobutyryl-CoA) (ECOAH12), EC 4.2.1.17
   2-Methylprop-2-enoyl-CoA + Water → (S)-3-Hydroxyisobutyryl-CoA  (cytosol)
   Genes: Aliivibrio_sp._S50_bc45__testmultiplegenomes.RAST.CDS.558 or Aliivibrio_sp._S50_bc45__testmultiplegenomes.RAST.CDS.2519 or Aliivibrio_sp._S50_bc45__testmultiplegenomes.RAST.CDS.2373

24. 2-Methylprop-2-enoyl-CoA (2-Methylbut-2-enoyl-CoA) (ECOAH9)
   2-methylcrotonoyl-CoA(4-) + Water ⇌ (2S,3S)-3-hydroxy-2-methylbutanoyl-CoA(4-)  (cytosol)
   Genes: Aliivibrio_sp._S50_bc45__testmultiplegenomes.RAST.CDS.2519 or Aliivibrio_sp._S50_bc45__testmultiplegenomes.RAST.CDS.2373 or Aliivibrio_sp._S50_bc45__testmultiplegenomes.RAST.CDS.558

25. 3-hydroxyacyl-CoA dehydrogenase (2-Methylacetoacetyl-CoA) (HACD9), EC 1.1.1.178, 1.1.1.35
   (2S,3S)-3-hydroxy-2-methylbutanoyl-CoA(4-) + Nicotinamide adenine dinucleotide ⇌ 2-methylacetoacetyl-CoA(4-) + proton + Nicotinamide adenine dinucleotide - reduced  (cytosol)
   Genes: Aliivibrio_sp._S50_bc45__testmultiplegenomes.RAST.CDS.2519 or Aliivibrio_sp._S50_bc45__testmultiplegenomes.RAST.CDS.558

26. Fatty-Acid- Coenzyme A Ligase (Tetradecanoate) (FACOAL140i)
   ATP + Coenzyme A + tetradecanoate (n-C14:0) → AMP + Diphosphate + Tetradecanoyl-CoA (n-C14:0CoA)  (cytosol)
   Genes: Aliivibrio_sp._S50_bc45__testmultiplegenomes.RAST.CDS.219 or Aliivibrio_sp._S50_bc45__testmultiplegenomes.RAST.CDS.1061 or Aliivibrio_sp._S50_bc45__testmultiplegenomes.RAST.CDS.212 or Aliivibrio_sp._S50_bc45__testmultiplegenomes.RAST.CDS.2414

27. acyl-CoA dehydrogenase (tetradecanoyl-CoA) (ACOAD6f), EC 1.3.3.6, 1.3.8.7, 1.3.8.8
   Flavin adenine dinucleotide oxidized + Tetradecanoyl-CoA (n-C14:0CoA) ⇌ Flavin adenine dinucleotide reduced + trans-Tetradec-2-enoyl-CoA  (cytosol)
   Genes: Aliivibrio_sp._S50_bc45__testmultiplegenomes.RAST.CDS.2654

28. 3-hydroxyacyl-CoA dehydratase (3-hydroxytetradecanoyl-CoA) (ECOAH6), EC 4.2.1.17, 4.2.1.74
   (S)-3-Hydroxytetradecanoyl-CoA ⇌ Water + trans-Tetradec-2-enoyl-CoA  (cytosol)
   Genes: Aliivibrio_sp._S50_bc45__testmultiplegenomes.RAST.CDS.558 or Aliivibrio_sp._S50_bc45__testmultiplegenomes.RAST.CDS.2519 or Aliivibrio_sp._S50_bc45__testmultiplegenomes.RAST.CDS.2373

29. C160 Fatty Acid Activation (FACOAL160i)
   ATP + Coenzyme A + Hexadecanoate (n-C16:0) → AMP + Palmitoyl-CoA (n-C16:0CoA) + Diphosphate  (cytosol)
   Genes: Aliivibrio_sp._S50_bc45__testmultiplegenomes.RAST.CDS.212 or Aliivibrio_sp._S50_bc45__testmultiplegenomes.RAST.CDS.1061 or Aliivibrio_sp._S50_bc45__testmultiplegenomes.RAST.CDS.219 or Aliivibrio_sp._S50_bc45__testmultiplegenomes.RAST.CDS.2414

30. acyl-CoA dehydrogenase (hexadecanoyl-CoA) (ACOAD7f), EC 1.3.3.6, 1.3.8.7, 1.3.8.8
   Flavin adenine dinucleotide oxidized + Palmitoyl-CoA (n-C16:0CoA) ⇌ Flavin adenine dinucleotide reduced + trans-Hexadec-2-enoyl-CoA  (cytosol)
   Genes: Aliivibrio_sp._S50_bc45__testmultiplegenomes.RAST.CDS.2654

31. 3-hydroxyacyl-CoA dehydratase (3-hydroxyhexadecanoyl-CoA) (ECOAH7), EC 4.2.1.17, 4.2.1.74
   (S)-3-Hydroxyhexadecanoyl-CoA ⇌ Water + trans-Hexadec-2-enoyl-CoA  (cytosol)
   Genes: Aliivibrio_sp._S50_bc45__testmultiplegenomes.RAST.CDS.558 or Aliivibrio_sp._S50_bc45__testmultiplegenomes.RAST.CDS.2519 or Aliivibrio_sp._S50_bc45__testmultiplegenomes.RAST.CDS.2373

32. Fatty-Acid- Coenzyme A Ligase (Hexadecenoate) (FACOAL161)
   ATP + Coenzyme A + Hexadecenoate (n-C16:1) ⇌ AMP + Hexadecenoyl-CoA (n-C16:1CoA) + Diphosphate  (cytosol)
   Genes: Aliivibrio_sp._S50_bc45__testmultiplegenomes.RAST.CDS.219 or Aliivibrio_sp._S50_bc45__testmultiplegenomes.RAST.CDS.1061 or Aliivibrio_sp._S50_bc45__testmultiplegenomes.RAST.CDS.212 or Aliivibrio_sp._S50_bc45__testmultiplegenomes.RAST.CDS.2414

33. C180 Fatty Acid Activation (FACOAL180i)
   ATP + Coenzyme A + octadecanoate (n-C18:0) → AMP + Diphosphate + Stearoyl-CoA (n-C18:0CoA)  (cytosol)
   Genes: Aliivibrio_sp._S50_bc45__testmultiplegenomes.RAST.CDS.2414 or Aliivibrio_sp._S50_bc45__testmultiplegenomes.RAST.CDS.212 or Aliivibrio_sp._S50_bc45__testmultiplegenomes.RAST.CDS.1061 or Aliivibrio_sp._S50_bc45__testmultiplegenomes.RAST.CDS.219

34. C181 Fatty Acid Activation (FACOAL181i)
   ATP + Coenzyme A + octadecenoate (n-C18:1) → AMP + Octadecenoyl-CoA (n-C18:1CoA) + Diphosphate  (cytosol)
   Genes: Aliivibrio_sp._S50_bc45__testmultiplegenomes.RAST.CDS.219 or Aliivibrio_sp._S50_bc45__testmultiplegenomes.RAST.CDS.1061 or Aliivibrio_sp._S50_bc45__testmultiplegenomes.RAST.CDS.212 or Aliivibrio_sp._S50_bc45__testmultiplegenomes.RAST.CDS.2414

35. fatty-acid--CoA ligase (ANTEISO15) (FACOALAI15)
   ATP + Coenzyme A + Fatty acid (Anteiso-C15:0) ⇌ fa4coa,Anteiso-C15:0 CoA Anteisopentadecanoyl-CoA + AMP + Diphosphate  (cytosol)
   Genes: Aliivibrio_sp._S50_bc45__testmultiplegenomes.RAST.CDS.1061 or Aliivibrio_sp._S50_bc45__testmultiplegenomes.RAST.CDS.219 or Aliivibrio_sp._S50_bc45__testmultiplegenomes.RAST.CDS.212 or Aliivibrio_sp._S50_bc45__testmultiplegenomes.RAST.CDS.2414

36. fatty-acid--CoA ligase (ANTEISO17) (FACOALAI17)
   ATP + Coenzyme A + Fatty acid (Anteiso-C17:0) ⇌ fa12coa,Anteiso-C17:0 CoA Anteisoheptadecanoyl-CoA + AMP + Diphosphate  (cytosol)
   Genes: Aliivibrio_sp._S50_bc45__testmultiplegenomes.RAST.CDS.212 or Aliivibrio_sp._S50_bc45__testmultiplegenomes.RAST.CDS.1061 or Aliivibrio_sp._S50_bc45__testmultiplegenomes.RAST.CDS.219 or Aliivibrio_sp._S50_bc45__testmultiplegenomes.RAST.CDS.2414

37. fatty-acid--CoA ligase (ISO14) (FACOALI14)
   ATP + Coenzyme A + Fatty acid (Iso-C14:0) ⇌ AMP + fa1coa,Iso-C14:0 CoA Isotetradecanoyl-CoA + Diphosphate  (cytosol)
   Genes: Aliivibrio_sp._S50_bc45__testmultiplegenomes.RAST.CDS.2414 or Aliivibrio_sp._S50_bc45__testmultiplegenomes.RAST.CDS.219 or Aliivibrio_sp._S50_bc45__testmultiplegenomes.RAST.CDS.1061 or Aliivibrio_sp._S50_bc45__testmultiplegenomes.RAST.CDS.212

38. fatty-acid--CoA ligase (ISO15) (FACOALI15)
   ATP + Coenzyme A + Fatty acid (Iso-C15:0) ⇌ AMP + fa3coa,Iso-C15:0 CoA Isopentadecanoyl-CoA + Diphosphate  (cytosol)
   Genes: Aliivibrio_sp._S50_bc45__testmultiplegenomes.RAST.CDS.2414 or Aliivibrio_sp._S50_bc45__testmultiplegenomes.RAST.CDS.212 or Aliivibrio_sp._S50_bc45__testmultiplegenomes.RAST.CDS.219 or Aliivibrio_sp._S50_bc45__testmultiplegenomes.RAST.CDS.1061

39. fatty-acid--CoA ligase (ISO16) (FACOALI16)
   ATP + Coenzyme A + Fatty acid (iso-C16:0) ⇌ AMP + fa6coa,Iso-C16:0 CoA Isohexadecanoyl-CoA + Diphosphate  (cytosol)
   Genes: Aliivibrio_sp._S50_bc45__testmultiplegenomes.RAST.CDS.212 or Aliivibrio_sp._S50_bc45__testmultiplegenomes.RAST.CDS.219 or Aliivibrio_sp._S50_bc45__testmultiplegenomes.RAST.CDS.1061 or Aliivibrio_sp._S50_bc45__testmultiplegenomes.RAST.CDS.2414

40. fatty-acid--CoA ligase (ISO17) (FACOALI17)
   ATP + Coenzyme A + Fatty acid (Iso-C17:0) ⇌ AMP + fa11coa, Iso-C17:0 CoA Isoheptadecanoyl-CoA + Diphosphate  (cytosol)
   Genes: Aliivibrio_sp._S50_bc45__testmultiplegenomes.RAST.CDS.2414 or Aliivibrio_sp._S50_bc45__testmultiplegenomes.RAST.CDS.1061 or Aliivibrio_sp._S50_bc45__testmultiplegenomes.RAST.CDS.219 or Aliivibrio_sp._S50_bc45__testmultiplegenomes.RAST.CDS.212

41. 3-hydroxyacyl-CoA dehydrogenase (acetoacetyl-CoA) (HACD1), EC 1.1.1.35
   Acetoacetyl-CoA + proton + Nicotinamide adenine dinucleotide - reduced ⇌ (S)-3-hydroxybutanoyl-CoA(4-) + Nicotinamide adenine dinucleotide  (cytosol)
   Genes: (Aliivibrio_sp._S50_bc45__testmultiplegenomes.RAST.CDS.2519 or Aliivibrio_sp._S50_bc45__testmultiplegenomes.RAST.CDS.558) or (Aliivibrio_sp._S50_bc45__testmultiplegenomes.RAST.CDS.558 or Aliivibrio_sp._S50_bc45__testmultiplegenomes.RAST.CDS.2373 or Aliivibrio_sp._S50_bc45__testmultiplegenomes.RAST.CDS.2519) or Aliivibrio_sp._S50_bc45__testmultiplegenomes.RAST.CDS.3983

42. 3-hydroxyacyl-CoA dehydratase (3-hydroxybutanoyl-CoA) (ECOAH1), EC 4.2.1.150, 4.2.1.17, 4.2.1.55
   (S)-3-hydroxybutanoyl-CoA(4-) ⇌ crotonoyl-CoA(4-) + Water  (cytosol)
   Genes: Aliivibrio_sp._S50_bc45__testmultiplegenomes.RAST.CDS.558 or Aliivibrio_sp._S50_bc45__testmultiplegenomes.RAST.CDS.2373 or Aliivibrio_sp._S50_bc45__testmultiplegenomes.RAST.CDS.2519

43. 3-hydroxyacyl-CoA dehydrogenase (3-oxohexanoyl-CoA) (HACD2), EC 1.1.1.211, 1.1.1.35
   3-Oxohexanoyl-CoA + proton + Nicotinamide adenine dinucleotide - reduced ⇌ (S)-3-Hydroxyhexanoyl-CoA + Nicotinamide adenine dinucleotide  (cytosol)
   Genes: (Aliivibrio_sp._S50_bc45__testmultiplegenomes.RAST.CDS.2519 or Aliivibrio_sp._S50_bc45__testmultiplegenomes.RAST.CDS.558) or Aliivibrio_sp._S50_bc45__testmultiplegenomes.RAST.CDS.3983

44. 3-hydroxyacyl-CoA dehydrogenase (3-oxooctanoyl-CoA) (HACD3), EC 1.1.1.211, 1.1.1.35
   3-Oxooctanoyl-CoA + proton + Nicotinamide adenine dinucleotide - reduced ⇌ (S)-3-Hydroxyoctanoyl-CoA + Nicotinamide adenine dinucleotide  (cytosol)
   Genes: Aliivibrio_sp._S50_bc45__testmultiplegenomes.RAST.CDS.3983

45. 3-hydroxyacyl-CoA dehydrogenase (3-oxodecanoyl-CoA) (HACD4), EC 1.1.1.211, 1.1.1.35
   3-Oxodecanoyl-CoA + proton + Nicotinamide adenine dinucleotide - reduced ⇌ (S)-3-Hydroxydecanoyl-CoA + Nicotinamide adenine dinucleotide  (cytosol)
   Genes: Aliivibrio_sp._S50_bc45__testmultiplegenomes.RAST.CDS.3983

46. 3-hydroxyacyl-CoA dehydrogenase (3-oxododecanoyl-CoA) (HACD5), EC 1.1.1.211, 1.1.1.35
   3-Oxododecanoyl-CoA + proton + Nicotinamide adenine dinucleotide - reduced ⇌ (S)-3-Hydroxydodecanoyl-CoA + Nicotinamide adenine dinucleotide  (cytosol)
   Genes: Aliivibrio_sp._S50_bc45__testmultiplegenomes.RAST.CDS.3983

47. 3-hydroxyacyl-CoA dehydratase (3-hydroxydodecanoyl-CoA) (ECOAH5), EC 4.2.1.17, 4.2.1.74
   (S)-3-Hydroxydodecanoyl-CoA ⇌ trans-Dodec-2-enoyl-CoA + Water  (cytosol)
   Genes: Aliivibrio_sp._S50_bc45__testmultiplegenomes.RAST.CDS.558 or Aliivibrio_sp._S50_bc45__testmultiplegenomes.RAST.CDS.2519 or Aliivibrio_sp._S50_bc45__testmultiplegenomes.RAST.CDS.2373

48. 3-hydroxyacyl-CoA dehydrogenase (3-oxotetradecanoyl-CoA) (HACD6), EC 1.1.1.211, 1.1.1.35
   3-Oxotetradecanoyl-CoA + proton + Nicotinamide adenine dinucleotide - reduced ⇌ (S)-3-Hydroxytetradecanoyl-CoA + Nicotinamide adenine dinucleotide  (cytosol)
   Genes: Aliivibrio_sp._S50_bc45__testmultiplegenomes.RAST.CDS.3983

49. 3-hydroxyacyl-CoA dehydrogenase (3-oxohexadecanoyl-CoA) (HACD7), EC 1.1.1.211, 1.1.1.35
   3-oxopalmitoyl-CoA(4-) + proton + Nicotinamide adenine dinucleotide - reduced ⇌ (S)-3-Hydroxyhexadecanoyl-CoA + Nicotinamide adenine dinucleotide  (cytosol)
   Genes: Aliivibrio_sp._S50_bc45__testmultiplegenomes.RAST.CDS.3983

50. 3-hydroxyadipyl-CoA dehydrogenase (NADH) (HADPCOADH3), EC 1.1.1.157, 1.1.1.35
   (3S)-3-Hydroxyadipyl-CoA + Nicotinamide adenine dinucleotide → proton + Nicotinamide adenine dinucleotide - reduced + 3-Oxoadipyl-CoA  (cytosol)
   Genes: Aliivibrio_sp._S50_bc45__testmultiplegenomes.RAST.CDS.558 or Aliivibrio_sp._S50_bc45__testmultiplegenomes.RAST.CDS.2519

51. beta-ketoacyl-ACP synthase (KAS14), EC 2.3.1.-, 2.3.1.179, 2.3.1.180
   Acetyl-ACP + proton + Malonyl-[acyl-carrier protein] → acyl carrier protein + Acetoacetyl-ACP + Carbon dioxide  (cytosol)
   Genes: Aliivibrio_sp._S50_bc45__testmultiplegenomes.RAST.CDS.2406 or Aliivibrio_sp._S50_bc45__testmultiplegenomes.RAST.CDS.1403 or Aliivibrio_sp._S50_bc45__testmultiplegenomes.RAST.CDS.2442 or Aliivibrio_sp._S50_bc45__testmultiplegenomes.RAST.CDS.1400 or Aliivibrio_sp._S50_bc45__testmultiplegenomes.RAST.CDS.1387

52. acyl-[acyl-carrier-protein] synthetase  (n-C14:1) (AACPS2), EC 6.2.1.20
   acyl carrier protein + ATP + tetradecenoate (n-C14:1) → AMP + Diphosphate + cis-tetradec-7-enoyl-[acyl-carrier protein] (n-C14:1)  (cytosol)
   Genes: Aliivibrio_sp._S50_bc45__testmultiplegenomes.RAST.CDS.1390 or Aliivibrio_sp._S50_bc45__testmultiplegenomes.RAST.CDS.2443 or Aliivibrio_sp._S50_bc45__testmultiplegenomes.RAST.CDS.1389

53. acyl-[acyl-carrier-protein] synthetase  (n-C16:0) (AACPS3), EC 6.2.1.20
   acyl carrier protein + ATP + Hexadecanoate (n-C16:0) → AMP + Palmitoyl-ACP (n-C16:0ACP) + Diphosphate  (cytosol)
   Genes: Aliivibrio_sp._S50_bc45__testmultiplegenomes.RAST.CDS.2372

54. 3-oxoacyl-[acyl-carrier-protein] synthase (n-C18:0) (3OAS180), EC 2.3.1.41
   proton + Malonyl-[acyl-carrier protein] + Palmitoyl-ACP (n-C16:0ACP) → 3-Oxooctadecanoyl-[acyl-carrier protein] + acyl carrier protein + Carbon dioxide  (cytosol)
   Genes: Aliivibrio_sp._S50_bc45__testmultiplegenomes.RAST.CDS.2406 or Aliivibrio_sp._S50_bc45__testmultiplegenomes.RAST.CDS.2442 or Aliivibrio_sp._S50_bc45__testmultiplegenomes.RAST.CDS.1400 or Aliivibrio_sp._S50_bc45__testmultiplegenomes.RAST.CDS.1387

55. 3-oxoacyl-[acyl-carrier-protein] reductase (n-C18:0) (3OAR180), EC 1.1.1.100
   3-Oxooctadecanoyl-[acyl-carrier protein] + proton + Nicotinamide adenine dinucleotide phosphate - reduced ⇌ (R)-3-Hydroxyoctadecanoyl-[acyl-carrier protein] + Nicotinamide adenine dinucleotide phosphate  (cytosol)
   Genes: Aliivibrio_sp._S50_bc45__testmultiplegenomes.RAST.CDS.2444

56. 3-hydroxyacyl-[acyl-carrier-protein] dehydratase (n-C18:0) (3HAD180), EC 2.3.1.-, 4.2.1.-, 4.2.1.61
   (R)-3-Hydroxyoctadecanoyl-[acyl-carrier protein] → Water + trans-octadec-2-enoyl-[acyl-carrier protein]  (cytosol)
   Genes: Aliivibrio_sp._S50_bc45__testmultiplegenomes.RAST.CDS.2672

57. acyl-[acyl-carrier-protein] synthetase  (n-C16:1) (AACPS4)
   acyl carrier protein + ATP + Hexadecenoate (n-C16:1) → AMP + cis-hexadec-9-enoyl-[acyl-carrier protein] (n-C16:1) + Diphosphate  (cytosol)
   Genes: Aliivibrio_sp._S50_bc45__testmultiplegenomes.RAST.CDS.2372 or (Aliivibrio_sp._S50_bc45__testmultiplegenomes.RAST.CDS.1390 or Aliivibrio_sp._S50_bc45__testmultiplegenomes.RAST.CDS.2443 or Aliivibrio_sp._S50_bc45__testmultiplegenomes.RAST.CDS.1389)

58. acyl-[acyl-carrier-protein] synthetase  (n-C12:0) (AACPS7), EC 6.2.1.
   acyl carrier protein + ATP + laurate → AMP + Dodecanoyl-ACP (n-C12:0ACP) + Diphosphate  (cytosol)
   Genes: (Aliivibrio_sp._S50_bc45__testmultiplegenomes.RAST.CDS.2443 or Aliivibrio_sp._S50_bc45__testmultiplegenomes.RAST.CDS.1390 or Aliivibrio_sp._S50_bc45__testmultiplegenomes.RAST.CDS.1389) or Aliivibrio_sp._S50_bc45__testmultiplegenomes.RAST.CDS.2372

59. 3-oxoacyl-[acyl-carrier-protein] synthase (n-C14:0) (3OAS140), EC 2.3.1.86
   Dodecanoyl-ACP (n-C12:0ACP) + proton + Malonyl-[acyl-carrier protein] → 3-Oxotetradecanoyl-[acyl-carrier protein] + acyl carrier protein + Carbon dioxide  (cytosol)
   Genes: Aliivibrio_sp._S50_bc45__testmultiplegenomes.RAST.CDS.2406 or Aliivibrio_sp._S50_bc45__testmultiplegenomes.RAST.CDS.2442 or Aliivibrio_sp._S50_bc45__testmultiplegenomes.RAST.CDS.1400 or Aliivibrio_sp._S50_bc45__testmultiplegenomes.RAST.CDS.1387

60. 3-oxoacyl-[acyl-carrier-protein] reductase (n-C14:0) (3OAR140), EC 1.1.1.100, 2.3.1.-, 2.3.1.85
   3-Oxotetradecanoyl-[acyl-carrier protein] + proton + Nicotinamide adenine dinucleotide phosphate - reduced ⇌ (R)-3-Hydroxytetradecanoyl-[acyl-carrier protein] + Nicotinamide adenine dinucleotide phosphate  (cytosol)
   Genes: Aliivibrio_sp._S50_bc45__testmultiplegenomes.RAST.CDS.2444

61. 3-hydroxyacyl-[acyl-carrier-protein] dehydratase (n-C14:0) (3HAD140), EC 2.3.1.-, 2.3.1.85, 2.3.1.86
   (R)-3-Hydroxytetradecanoyl-[acyl-carrier protein] → Water + trans-Tetradec-2-enoyl-[acyl-carrier protein]  (cytosol)
   Genes: Aliivibrio_sp._S50_bc45__testmultiplegenomes.RAST.CDS.1890

62. enoyl-[acyl-carrier-protein] reductase (NADH) (n-C14:0) (EAR140x), EC 2.3.1.-
   proton + Nicotinamide adenine dinucleotide - reduced + trans-Tetradec-2-enoyl-[acyl-carrier protein] → Myristoyl-ACP (n-C14:0ACP) + Nicotinamide adenine dinucleotide  (cytosol)
   Genes: Aliivibrio_sp._S50_bc45__testmultiplegenomes.RAST.CDS.1437

63. 3-oxoacyl-[acyl-carrier-protein] synthase (n-C16:0) (3OAS160), EC 2.3.1.86
   proton + Malonyl-[acyl-carrier protein] + Myristoyl-ACP (n-C14:0ACP) → 3-Oxohexadecanoyl-[acyl-carrier protein] + acyl carrier protein + Carbon dioxide  (cytosol)
   Genes: Aliivibrio_sp._S50_bc45__testmultiplegenomes.RAST.CDS.2406 or Aliivibrio_sp._S50_bc45__testmultiplegenomes.RAST.CDS.1403 or Aliivibrio_sp._S50_bc45__testmultiplegenomes.RAST.CDS.2442 or Aliivibrio_sp._S50_bc45__testmultiplegenomes.RAST.CDS.1400 or Aliivibrio_sp._S50_bc45__testmultiplegenomes.RAST.CDS.1387

64. 3-oxoacyl-[acyl-carrier-protein] reductase (n-C16:0) (3OAR160), EC 1.1.1.100, 2.3.1.-, 2.3.1.85
   3-Oxohexadecanoyl-[acyl-carrier protein] + proton + Nicotinamide adenine dinucleotide phosphate - reduced ⇌ R-3-hydroxypalmitoyl-[acyl-carrier protein] + Nicotinamide adenine dinucleotide phosphate  (cytosol)
   Genes: Aliivibrio_sp._S50_bc45__testmultiplegenomes.RAST.CDS.1402 or Aliivibrio_sp._S50_bc45__testmultiplegenomes.RAST.CDS.2444

65. 3-hydroxyacyl-[acyl-carrier-protein] dehydratase (n-C16:0) (3HAD160), EC 2.3.1.-, 2.3.1.85, 2.3.1.86
   R-3-hydroxypalmitoyl-[acyl-carrier protein] → Water + trans-Hexadec-2-enoyl-[acyl-carrier protein]  (cytosol)
   Genes: Aliivibrio_sp._S50_bc45__testmultiplegenomes.RAST.CDS.2672 or Aliivibrio_sp._S50_bc45__testmultiplegenomes.RAST.CDS.1890

66. enoyl-[acyl-carrier-protein] reductase (NADH) (n-C16:0) (EAR160x), EC 1.3.1.9
   proton + Nicotinamide adenine dinucleotide - reduced + trans-Hexadec-2-enoyl-[acyl-carrier protein] → Nicotinamide adenine dinucleotide + Palmitoyl-ACP (n-C16:0ACP)  (cytosol)
   Genes: Aliivibrio_sp._S50_bc45__testmultiplegenomes.RAST.CDS.1437

67. acyl-[acyl-carrier-protein] synthetase  (n-C10:0) (AACPS8), EC 6.2.1.20
   acyl carrier protein + ATP + Decanoate (n-C10:0) → AMP + Decanoyl-ACP (n-C10:0ACP) + Diphosphate  (cytosol)
   Genes: Aliivibrio_sp._S50_bc45__testmultiplegenomes.RAST.CDS.2372 or (Aliivibrio_sp._S50_bc45__testmultiplegenomes.RAST.CDS.1389 or Aliivibrio_sp._S50_bc45__testmultiplegenomes.RAST.CDS.2443 or Aliivibrio_sp._S50_bc45__testmultiplegenomes.RAST.CDS.1390)

68. 3-oxoacyl-[acyl-carrier-protein] synthase (n-C12:0) (3OAS120), EC 2.3.1.86
   Decanoyl-ACP (n-C10:0ACP) + proton + Malonyl-[acyl-carrier protein] → 3-Oxododecanoyl-[acyl-carrier protein] + acyl carrier protein + Carbon dioxide  (cytosol)
   Genes: Aliivibrio_sp._S50_bc45__testmultiplegenomes.RAST.CDS.2406 or Aliivibrio_sp._S50_bc45__testmultiplegenomes.RAST.CDS.2442 or Aliivibrio_sp._S50_bc45__testmultiplegenomes.RAST.CDS.1400 or Aliivibrio_sp._S50_bc45__testmultiplegenomes.RAST.CDS.1387

69. 3-oxoacyl-[acyl-carrier-protein] reductase (n-C12:0) (3OAR120), EC 1.1.1.100, 2.3.1.-, 2.3.1.85
   3-Oxododecanoyl-[acyl-carrier protein] + proton + Nicotinamide adenine dinucleotide phosphate - reduced ⇌ (R)-3-Hydroxydodecanoyl-[acyl-carrier protein] + Nicotinamide adenine dinucleotide phosphate  (cytosol)
   Genes: Aliivibrio_sp._S50_bc45__testmultiplegenomes.RAST.CDS.2444

70. 3-hydroxyacyl-[acyl-carrier-protein] dehydratase (n-C12:0) (3HAD120), EC 2.3.1.-, 2.3.1.85, 2.3.1.86
   (R)-3-Hydroxydodecanoyl-[acyl-carrier protein] → Water + trans-Dodec-2-enoyl-[acyl-carrier protein]  (cytosol)
   Genes: Aliivibrio_sp._S50_bc45__testmultiplegenomes.RAST.CDS.2672 or Aliivibrio_sp._S50_bc45__testmultiplegenomes.RAST.CDS.1890

71. enoyl-[acyl-carrier-protein] reductase (NADH) (n-C12:0) (EAR120x), EC 2.3.1.-
   proton + Nicotinamide adenine dinucleotide - reduced + trans-Dodec-2-enoyl-[acyl-carrier protein] → Dodecanoyl-ACP (n-C12:0ACP) + Nicotinamide adenine dinucleotide  (cytosol)
   Genes: Aliivibrio_sp._S50_bc45__testmultiplegenomes.RAST.CDS.1437

72. acyl-[acyl-carrier-protein] synthetase  (n-C8:0) (AACPS9), EC 6.2.1.
   acyl carrier protein + ATP + octanoate (n-C8:0) → AMP + Octanoyl-ACP (n-C8:0ACP) + Diphosphate  (cytosol)
   Genes: Aliivibrio_sp._S50_bc45__testmultiplegenomes.RAST.CDS.2372

73. 3-oxoacyl-[acyl-carrier-protein] synthase (n-C10:0) (3OAS100), EC 2.3.1.86
   proton + Malonyl-[acyl-carrier protein] + Octanoyl-ACP (n-C8:0ACP) → 3-Oxodecanoyl-[acyl-carrier protein] + acyl carrier protein + Carbon dioxide  (cytosol)
   Genes: Aliivibrio_sp._S50_bc45__testmultiplegenomes.RAST.CDS.2406 or Aliivibrio_sp._S50_bc45__testmultiplegenomes.RAST.CDS.2442 or Aliivibrio_sp._S50_bc45__testmultiplegenomes.RAST.CDS.1400 or Aliivibrio_sp._S50_bc45__testmultiplegenomes.RAST.CDS.1387

74. 3-oxoacyl-[acyl-carrier-protein] reductase (n-C10:0) (3OAR100), EC 1.1.1.100, 2.3.1.-, 2.3.1.85
   3-Oxodecanoyl-[acyl-carrier protein] + proton + Nicotinamide adenine dinucleotide phosphate - reduced ⇌ (R)-3-Hydroxydecanoyl-[acyl-carrier protein] + Nicotinamide adenine dinucleotide phosphate  (cytosol)
   Genes: Aliivibrio_sp._S50_bc45__testmultiplegenomes.RAST.CDS.1402 or Aliivibrio_sp._S50_bc45__testmultiplegenomes.RAST.CDS.2444

75. 3-hydroxyacyl-[acyl-carrier-protein] dehydratase (n-C10:0) (3HAD100), EC 2.3.1.-, 2.3.1.85, 2.3.1.86
   (R)-3-Hydroxydecanoyl-[acyl-carrier protein] → Water + trans-Dec-2-enoyl-[acyl-carrier protein]  (cytosol)
   Genes: Aliivibrio_sp._S50_bc45__testmultiplegenomes.RAST.CDS.1890

76. enoyl-[acyl-carrier-protein] reductase (NADH) (n-C10:0) (EAR100x), EC 2.3.1.-
   proton + Nicotinamide adenine dinucleotide - reduced + trans-Dec-2-enoyl-[acyl-carrier protein] → Decanoyl-ACP (n-C10:0ACP) + Nicotinamide adenine dinucleotide  (cytosol)
   Genes: Aliivibrio_sp._S50_bc45__testmultiplegenomes.RAST.CDS.1437

77. 3-oxoacyl-[acyl-carrier-protein] reductase (n-C4:0) (3OAR40), EC 1.1.1.100
   Acetoacetyl-ACP + proton + Nicotinamide adenine dinucleotide phosphate - reduced ⇌ (3R)-3-Hydroxyacyl-[acyl-carrier protein] + Nicotinamide adenine dinucleotide phosphate  (cytosol)
   Genes: Aliivibrio_sp._S50_bc45__testmultiplegenomes.RAST.CDS.1402 or Aliivibrio_sp._S50_bc45__testmultiplegenomes.RAST.CDS.2444

78. 3-hydroxyacyl-[acyl-carrier-protein] dehydratase (n-C4:0) (3HAD40), EC 4.2.1.58
   (3R)-3-Hydroxyacyl-[acyl-carrier protein] → But-2-enoyl-[acyl-carrier protein] + Water  (cytosol)
   Genes: Aliivibrio_sp._S50_bc45__testmultiplegenomes.RAST.CDS.1890

79. enoyl-[acyl-carrier-protein] reductase (NADH) (n-C4:0) (EAR40x), EC 2.3.1.-
   But-2-enoyl-[acyl-carrier protein] + proton + Nicotinamide adenine dinucleotide - reduced → Butyryl-ACP (n-C4:0ACP) + Nicotinamide adenine dinucleotide  (cytosol)
   Genes: Aliivibrio_sp._S50_bc45__testmultiplegenomes.RAST.CDS.1437

80. 3-oxoacyl-[acyl-carrier-protein] synthase (n-C6:0) (3OAS60), EC 2.3.1.86
   Butyryl-ACP (n-C4:0ACP) + proton + Malonyl-[acyl-carrier protein] → 3-Oxohexanoyl-[acyl-carrier protein] + acyl carrier protein + Carbon dioxide  (cytosol)
   Genes: Aliivibrio_sp._S50_bc45__testmultiplegenomes.RAST.CDS.2406 or Aliivibrio_sp._S50_bc45__testmultiplegenomes.RAST.CDS.1403 or Aliivibrio_sp._S50_bc45__testmultiplegenomes.RAST.CDS.2442 or Aliivibrio_sp._S50_bc45__testmultiplegenomes.RAST.CDS.1400 or Aliivibrio_sp._S50_bc45__testmultiplegenomes.RAST.CDS.1387

81. 3-oxoacyl-[acyl-carrier-protein] reductase (n-C6:0) (3OAR60), EC 1.1.1.100, 2.3.1.-, 2.3.1.85
   3-Oxohexanoyl-[acyl-carrier protein] + proton + Nicotinamide adenine dinucleotide phosphate - reduced ⇌ (R)-3-Hydroxyhexanoyl-[acyl-carrier protein] + Nicotinamide adenine dinucleotide phosphate  (cytosol)
   Genes: Aliivibrio_sp._S50_bc45__testmultiplegenomes.RAST.CDS.1402 or Aliivibrio_sp._S50_bc45__testmultiplegenomes.RAST.CDS.2444

82. 3-hydroxyacyl-[acyl-carrier-protein] dehydratase (n-C6:0) (3HAD60), EC 2.3.1.-, 2.3.1.85, 2.3.1.86
   (R)-3-Hydroxyhexanoyl-[acyl-carrier protein] → Water + trans-Hex-2-enoyl-[acyl-carrier protein]  (cytosol)
   Genes: Aliivibrio_sp._S50_bc45__testmultiplegenomes.RAST.CDS.2672 or Aliivibrio_sp._S50_bc45__testmultiplegenomes.RAST.CDS.1890

83. enoyl-[acyl-carrier-protein] reductase (NADH) (n-C6:0) (EAR60x), EC 2.3.1.-
   proton + Nicotinamide adenine dinucleotide - reduced + trans-Hex-2-enoyl-[acyl-carrier protein] → Hexanoyl-ACP (n-C6:0ACP) + Nicotinamide adenine dinucleotide  (cytosol)
   Genes: Aliivibrio_sp._S50_bc45__testmultiplegenomes.RAST.CDS.1437

84. 3-oxoacyl-[acyl-carrier-protein] synthase (n-C8:0) (3OAS80), EC 2.3.1.86
   proton + Hexanoyl-ACP (n-C6:0ACP) + Malonyl-[acyl-carrier protein] → 3-Oxooctanoyl-[acyl-carrier protein] + acyl carrier protein + Carbon dioxide  (cytosol)
   Genes: Aliivibrio_sp._S50_bc45__testmultiplegenomes.RAST.CDS.2406 or Aliivibrio_sp._S50_bc45__testmultiplegenomes.RAST.CDS.1403 or Aliivibrio_sp._S50_bc45__testmultiplegenomes.RAST.CDS.2442 or Aliivibrio_sp._S50_bc45__testmultiplegenomes.RAST.CDS.1400 or Aliivibrio_sp._S50_bc45__testmultiplegenomes.RAST.CDS.1387

85. 3-oxoacyl-[acyl-carrier-protein] reductase (n-C8:0) (3OAR80), EC 1.1.1.100, 2.3.1.-, 2.3.1.85
   3-Oxooctanoyl-[acyl-carrier protein] + proton + Nicotinamide adenine dinucleotide phosphate - reduced ⇌ (R)-3-Hydroxyoctanoyl-[acyl-carrier protein] + Nicotinamide adenine dinucleotide phosphate  (cytosol)
   Genes: Aliivibrio_sp._S50_bc45__testmultiplegenomes.RAST.CDS.1402 or Aliivibrio_sp._S50_bc45__testmultiplegenomes.RAST.CDS.2444

86. 3-hydroxyacyl-[acyl-carrier-protein] dehydratase (n-C8:0) (3HAD80), EC 2.3.1.-, 2.3.1.85, 2.3.1.86
   (R)-3-Hydroxyoctanoyl-[acyl-carrier protein] → Water + trans-Oct-2-enoyl-[acyl-carrier protein]  (cytosol)
   Genes: Aliivibrio_sp._S50_bc45__testmultiplegenomes.RAST.CDS.2672 or Aliivibrio_sp._S50_bc45__testmultiplegenomes.RAST.CDS.1890

87. enoyl-[acyl-carrier-protein] reductase (NADH) (n-C8:0) (EAR80x), EC 2.3.1.-
   proton + Nicotinamide adenine dinucleotide - reduced + trans-Oct-2-enoyl-[acyl-carrier protein] → Nicotinamide adenine dinucleotide + Octanoyl-ACP (n-C8:0ACP)  (cytosol)
   Genes: Aliivibrio_sp._S50_bc45__testmultiplegenomes.RAST.CDS.1437